Exchange and demand reactions in Bartonella henselae str. Houston-1
Subsystem of 283166.5 (emmamglass/PATHGENN), a genome-scale metabolic model of Bartonella henselae str. Houston-1. It holds 50 reactions.

Boundary reactions, extracellular, both ways: Guanosine; L-Leucine; L-Tyrosine; L-Histidine; L-Glutamate; Phosphate; L-Asparagine; Deoxyadenosine; L-Alanine; L-Phenylalanine; L-Tryptophan; K+; Tetrathionate; Folate; Inosine; Nicotinamide; Mn2+; Co2+; Thiamin; L-Methionine; Ca2+; Fe2+; BIOT; Citrate; L-Proline; Oxaloacetate; Riboflavin; Cl-; Pyridoxol; D-Fructose; L-Valine; PAN; Na+; Mg; Citrulline; H2O; H+; Nitrite; Ubiquinol-8; L-Arginine; L-Aspartate; L-Cysteine; L-Glutamine; Glycine; L-Isoleucine; L-Lysine; L-Serine; L-Threonine; D-Glucose.

Boundary reactions, cytosol, leaves the system: Biomass.